Fatty Acid Metabolism in an organism or community that the file does not name
Subsystem of EcuniculiEC2 (maureencarey/paradigm), a genome-scale metabolic model of an organism or community that the file does not name. It holds 17 reactions and 3 genes.
The model file names no subsystems; reactions are grouped by the subsystem or pathway that their identifiers have in BiGG, VMH, KEGG or MetaCyc, so a group may be only a fragment of its pathway.

1. Coniferonic acid:CoA ligase (AMP-forming)
   ATP + Coniferonic acid (18:4(5Z,9Z,12Z,15Z)) + CoA => AMP + Coniferonyl-coa + H+ + Diphosphate  (cytoplasm)
   Genes: AEWQ_100810-t26_1-p1 or AEWQ_100830-t26_1-p1

2. Fatty acid  CoA ligase  tetradecenoate, EC 6.2.1.3
   ATP + CoA + Tetradecenoate (n-C14:1) => AMP + Diphosphate + Tetradecenoyl-CoA (n-C14:1CoA)  (cytoplasm)
   Genes: AEWQ_100830-t26_1-p1

3. Pinolenic acid:CoA ligase (AMP-forming)
   ATP + CoA + Pinolenic acid (18:3(5Z,9Z,12Z)) => AMP + Pinolenyl-coa + Diphosphate  (cytoplasm)
   Genes: AEWQ_100810-t26_1-p1 or AEWQ_100830-t26_1-p1

4. Acetyl CoA C acyltransferase  decanoyl CoA   peroxisomal, EC 2.3.1.9
   3-Oxododecanoyl-CoA + CoA => Acetyl-CoA + Decanoyl-CoA (n-C10:0CoA)  (cytoplasm)
   Genes: AEWQ_060870-t26_1-p1

5. Fatty acid synthase  n C80   lumped reaction, EC 2.3.1.85
   Acetyl-CoA + 8 H+ + 3 Malonyl CoA C24H33N7O19P3S + 6 NADPH => 3 CO2 + 4 CoA + 2 H2O + 6 NADP+ + Octanoate (n-C8:0)  (cytoplasm)

6. Acetyl CoA C acetyltransferase  dodecanoyl   peroxisomal, EC 2.3.1.9, 2.3.1.16
   3-Oxotetradecanoyl-CoA + CoA => Acetyl-CoA + Dodecanoyl-CoA (n-C12:0CoA)  (cytoplasm)
   Genes: AEWQ_060870-t26_1-p1

7. Acetyl CoA acyltransferase  tetradecanoyl CoA   peroxisomal, EC 2.3.1.9, 2.3.1.155, 2.3.1.16
   3-Oxohexadecanoyl-CoA + CoA => Acetyl-CoA + Tetradecanoyl-CoA (n-C14:0CoA)  (cytoplasm)
   Genes: AEWQ_060870-t26_1-p1

8. Acetyl CoA acyltransferase  tetracosanoyl CoA   peroxisomal
   3 Oxohexacosyl CoA + CoA => Acetyl-CoA + Tetracosanoyl CoA n C240CoA  (cytoplasm)
   Genes: AEWQ_060870-t26_1-p1

9. Acetyl CoA C acetyltransferase  octanoyl CoA   peroxisomal, EC 2.3.1.9, 2.3.1.16
   3-Oxodecanoyl-CoA + CoA => Acetyl-CoA + Octanoyl-CoA (n-C8:0CoA)  (cytoplasm)
   Genes: AEWQ_060870-t26_1-p1

10. Hexanoyl-CoA:acetyl-CoA C-acyltransferase, EC 2.3.1.9
   3-Oxooctanoyl-CoA + CoA => Acetyl-CoA + Hexanoyl-CoA (n-C6:0CoA)  (cytoplasm)
   Genes: AEWQ_060870-t26_1-p1

11. Long-chain-fatty-acid-[acyl-carrier-protein] ligase (18:1(9Z))
   Acyl carrier protein + ATP + Octadecenoate (18:1(9Z)) => AMP + H+ + Cis-octadec-9-enoyl-[acyl-carrier protein] ((9Z)-n-C18:1) + Diphosphate  (cytoplasm)
   Genes: AEWQ_100810-t26_1-p1

12. Long-chain-fatty-acid-[acyl-carrier-protein] ligase (14:0), EC 6.2.1.20
   Acyl carrier protein + ATP + Tetradecanoate (n-C14:0) => AMP + H+ + Myristoyl-ACP (n-C14:0ACP) + Diphosphate  (cytoplasm)
   Genes: AEWQ_100810-t26_1-p1

13. Long-chain-fatty-acid-[acyl-carrier-protein] ligase (16:0), EC 6.2.1.20
   Acyl carrier protein + ATP + Hexadecanoate (n-C16:0) => AMP + H+ + Palmitoyl-ACP (n-C16:0ACP) + Diphosphate  (cytoplasm)
   Genes: AEWQ_100810-t26_1-p1

14. Long-chain-fatty-acid-[acyl-carrier-protein] ligase (16:1(9Z))
   Acyl carrier protein + ATP + Hexadecenoate (n-C16:1) => AMP + H+ + Cis-hexadec-9-enoyl-[acyl-carrier protein] (n-C16:1) + Diphosphate  (cytoplasm)
   Genes: AEWQ_100810-t26_1-p1

15. Long-chain-fatty-acid-[acyl-carrier-protein] ligase (18:1(11Z))
   Acyl carrier protein + ATP + Octadecenoate (n-C18:1) => AMP + H+ + Cis-octadec-11-enoyl-[acyl-carrier protein] (n-C18:1) + Diphosphate  (cytoplasm)
   Genes: AEWQ_100810-t26_1-p1

16. Long-chain-fatty-acid-[acyl-carrier-protein] ligase (18:0), EC 6.2.1.20
   Acyl carrier protein + ATP + Octadecanoate (n-C18:0) => AMP + H+ + Octadecanoyl-ACP (n-C18:0ACP) + Diphosphate  (cytoplasm)
   Genes: AEWQ_100810-t26_1-p1

17. Butanoyl-CoA:acetyl-CoA C-butanoyltransferase, EC 2.3.1.9, 2.3.1.16
   3-Oxohexanoyl-CoA + CoA => Acetyl-CoA + Butanoyl-CoA  (cytoplasm)
   Genes: AEWQ_060870-t26_1-p1